One subsystem of LPL_RA4 (Devlin-Moyer/macaw), a genome-scale metabolic model of Lactiplantibacillus plantarum WCFS1: 9 reactions and 11 genes.

reaction | equation | compartment | EC | gene rule | PMID
sn-Glycero-3-phosphocholine glycerophosphohydrolase | H2O + sn-Glycero-3-phosphocholine => sn-Glycerol 3-phosphate + Choline | system | 3.1.4.2, 3.1.4.46 | lp_1578 or lp_1328 or lp_2582 or lp_2344 | -
sn-Glycerol-3-phosphate:NAD+ 2-oxidoreductase | NAD+ + sn-Glycerol 3-phosphate <=> NADH + H+ + Glycerone phosphate | system | 1.1.1.8, 1.1.1.94 | lp_0756 | -
sn-Glycerol-3-phosphate:NADP+ 2-oxidoreductase | NADP+ + sn-Glycerol 3-phosphate <=> NADPH + H+ + Glycerone phosphate | system | 1.1.1.94 | lp_0756 | -
sn-Glycerol-3-phosphate:oxygen 2-oxidoreductase | Oxygen + sn-Glycerol 3-phosphate <=> Hydrogen peroxide + Glycerone phosphate | system | 1.1.3.21 | lp_0371 | -
CTP:sn-glycerol-3-phosphate cytidylyltransferase | CTP + sn-Glycerol 3-phosphate => Diphosphate + CDP-glycerol | system | 2.7.7.39 | lp_1248 or lp_0267 | -
sn-Glycero-3-phosphoethanolamine glycerophosphohydrolase | H2O + sn-Glycero-3-phosphoethanolamine => sn-Glycerol 3-phosphate + Ethanolamine | system | 3.1.4.2, 3.1.4.46 | lp_1578 or lp_1328 or lp_2582 or lp_2344 | -
CTP:phosphatidate cytidyltransferase | CTP + Phosphatidate <=> Diphosphate + CDP-diacylglycerol | system | 2.7.7.41 | lp_2050 | -
CDP-diacylglycerol:phosphatidylglycerol 3-phosphatidyltransferase | CDP-diacylglycerol + Phosphatidylglycerol <=> CMP + Cardiolipin | system | 2.7.8.41 | lp_2303 | -
cardiolipin synthase | 2 Phosphatidylglycerol <=> Glycerol + Cardiolipin | system | 2.7.8.- | lp_3273 | -

Subsystem: Glycerophospholipid metabolism